One subsystem of draftMeliloti (diCenzo-GC/Tn-Core), a genome-scale metabolic model of an organism or community that the file does not name: 10 reactions and 9 genes.
The model file names no subsystems; reactions are grouped by the subsystem or pathway that their identifiers have in BiGG, VMH, KEGG or MetaCyc, so a group may be only a fragment of its pathway.

1. 6-Amino-2-oxohexanoate cyclation
   2-Oxo-6-aminocaproate → H+ + H2O + delta1-Piperideine-2-carboxylate  (cytosol)
   Genes: unknown gene
   Note: PROTEIN_ASSOCIATION:Unknown

2. Butanoyl-CoA:(acceptor) 2,3-oxidoreductase, EC 1.3.1.44, 1.3.8.1
   H+ + NADH + Crotonyl-CoA → NAD + Butyryl-CoA  (cytosol)
   Genes: sma1400 or smc01639
   Note: PROTEIN_ASSOCIATION:(sma1400 or smc01639)

3. rxn06515, EC 2.1.1.43, 2.1.1.59, 2.1.1.60
   S-Adenosyl-L-methionine + Protein lysine ⇌ H+ + S-Adenosyl-homocysteine + Protein N6-methyl-L-lysine  (cytosol)
   Genes: smc02440
   Note: PROTEIN_ASSOCIATION:smc02440

4. S-Adenosyl-L-methionine:cytochrome-c-L-lysine N6-methyltransferase, EC 2.1.1.43, 2.1.1.59, 2.1.1.60
   S-Adenosyl-L-methionine + Protein N6,N6-dimethyl-L-lysine ⇌ S-Adenosyl-homocysteine + Protein N6,N6,N6-trimethyl-L-lysine  (cytosol)
   Genes: smc02440
   Note: PROTEIN_ASSOCIATION:smc02440

5. S-Adenosyl-L-methionine:cytochrome-c-L-lysine N6-methyltransferase, EC 2.1.1.43, 2.1.1.59, 2.1.1.60
   S-Adenosyl-L-methionine + Protein N6-methyl-L-lysine ⇌ H+ + S-Adenosyl-homocysteine + Protein N6,N6-dimethyl-L-lysine  (cytosol)
   Genes: smc02440
   Note: PROTEIN_ASSOCIATION:smc02440

6. 5-Aminopentanamide amidohydrolase, EC 3.5.1.30
   H2O + 5-Aminopentanamide → NH3 + 5-Aminopentanoate  (cytosol)
   Genes: smc01962 or smc01962
   Note: PROTEIN_ASSOCIATION:(smc01962 or smc01962)

7. N2 D 1 carboxylethyl L lysine NADP plus oxidoreductase L lysine forming, EC 1.5.1.16
   H2O + NADP + Lysopine ⇌ H+ + Pyruvate + NADPH + L-Lysine  (cytosol)
   Genes: smb20003 or smc02677
   Note: PROTEIN_ASSOCIATION:(smb20003 or smc02677)

8. L lysine carboxy lyase cadaverine forming, EC 4.1.1.18
   H+ + L-Lysine → CO2 + Cadaverine  (cytosol)
   Genes: sma0682
   Note: PROTEIN_ASSOCIATION:sma0682

9. L-Lysine 2,3-aminomutase, EC 5.4.3.2
   L-Lysine ⇌ L-beta-Lysine  (cytosol)
   Genes: smc00355
   Note: PROTEIN_ASSOCIATION:smc00355

10. lysine racemase, EC 5.1.1.5, 5.1.1.9
   L-Lysine ⇌ D-Lysine  (cytosol)
   Genes: smc02227
   Note: PROTEIN_ASSOCIATION:smc02227

Subsystem: Lysine degradation